Biosynthesis of cofactors - Sorangium cellulosum So0157-2 (part 2 of 2)
KEGG pathway scu01240
Organism: Sorangium cellulosum So0157-2 (Prokaryotes > Bacteria > Myxococcota > Sorangium)
Genes are placed on KEGG's reference pathway by orthology. The organism may not use every step.

## Menaquinone biosynthesis, chorismate (+ polyprenyl-PP) => menaquinol (module M00116, partly present)
(7) 1,4-Dihydroxy-2-naphthoyl-CoA => 1,4-Dihydroxy-2-naphthoate. 1,4-Dihydroxy-2-naphthoyl-CoA + H2O <=> 1,4-Dihydroxy-2-naphthoate + CoA (R07262, EC 3.1.2.28). Catalysed by 1,4-dihydroxy-2-naphthoyl-CoA hydrolase: SCE1572_18320; 1,4-dihydroxy-2-naphthoyl-CoA hydrolase: SCE1572_34105.
(8) 1,4-Dihydroxy-2-naphthoate + all-trans-Polyprenyl diphosphate => Demethylmenaquinol. all-trans-Polyprenyl diphosphate + 1,4-Dihydroxy-2-naphthoate <=> Demethylmenaquinol + Diphosphate + CO2 (R10757, EC 2.5.1.74). Catalysed by 1,4-dihydroxy-2-naphthoate polyprenyltransferase: SCE1572_00475, SCE1572_18300.
(9) Demethylmenaquinol => Menaquinol. Demethylmenaquinol + S-Adenosyl-L-methionine <=> Menaquinol + S-Adenosyl-L-homocysteine (R09736, EC 2.1.1.163). Catalysed by demethylmenaquinone methyltransferase / 2-methoxy-6-polyprenyl-1,4-benzoquinol methylase: SCE1572_18290.

## Cobalamin biosynthesis, aerobic, uroporphyrinogen III => precorrin 2 => cobyrinate a,c-diamide (module M00925, partly present)
(1) Uroporphyrinogen III => Precorrin 2. Reaction R03194 (SCE1572_00065), as in step 1 of module M00924.
(2) Precorrin 2 => Precorrin 3A. S-Adenosyl-L-methionine + Precorrin 2 <=> S-Adenosyl-L-homocysteine + Precorrin 3A + H+ (R03948, EC 2.1.1.130). Catalysed by precorrin-2/cobalt-factor-2 C20-methyltransferase: SCE1572_02065.
(3) Precorrin 3A => Precorrin 3B. Reaction R05217. No gene is listed for this step.
(4) Precorrin 3B => Precorrin 4. S-Adenosyl-L-methionine + Precorrin 3B <=> S-Adenosyl-L-homocysteine + Precorrin 4 (R05180, EC 2.1.1.131). Catalysed by precorrin-3B C17-methyltransferase / cobalt-factor III methyltransferase: SCE1572_02055.
(5) Precorrin 4 => Precorrin 5. S-Adenosyl-L-methionine + Precorrin 4 <=> S-Adenosyl-L-homocysteine + Precorrin 5 (R05181, EC 2.1.1.133). Catalysed by precorrin-4/cobalt-precorrin-4 C11-methyltransferase: SCE1572_01955.
(6) Precorrin 5 => Precorrin 6X. Reaction R05219. No gene is listed for this step.
(7) Precorrin 6X => Precorrin 6Y. Reaction R05150. No gene is listed for this step.
(8) Precorrin 6Y => Precorrin 8X. 2 S-Adenosyl-L-methionine + Precorrin 6Y <=> 2 S-Adenosyl-L-homocysteine + Precorrin 8X + CO2 (R05149, EC 2.1.1.132). Catalysed by precorrin-6B C5,15-methyltransferase / cobalt-precorrin-6B C5,C15-methyltransferase: SCE1572_02070.
(9) Precorrin 8X <=> Hydrogenobyrinate (R05177, EC 5.4.99.61). Catalysed by precorrin-8X/cobalt-precorrin-8 methylmutase: SCE1572_02075.
(10) Hydrogenobyrinate => Hydrogenobyrinate a,c diamide. Hydrogenobyrinate + 2 L-Glutamine + 2 ATP + 2 H2O <=> Hydrogenobyrinate a,c diamide + 2 Orthophosphate + 2 L-Glutamate + 2 ADP (R05224, EC 6.3.5.9). Catalysed by cobyrinic acid a,c-diamide synthase: SCE1572_01945.
(11) Hydrogenobyrinate a,c diamide => Cob(II)yrinate a,c diamide. Reaction R05227. No gene is listed for this step.

## De novo pyrimidine biosynthesis, glutamine (+ PRPP) => UMP (module M00051, partly present)
(1) L-Glutamine => Carbamoyl phosphate. 2 ATP + L-Glutamine + HCO3- + H2O <=> 2 ADP + Orthophosphate + L-Glutamate + Carbamoyl phosphate (R00575, EC 6.3.5.5). Catalysed by carbamoyl-phosphate synthase large subunit: SCE1572_14500; carbamoyl-phosphate synthase small subunit: SCE1572_14505.
(2) Carbamoyl phosphate => N-Carbamoyl-L-aspartate. Carbamoyl phosphate + L-Aspartate <=> Orthophosphate + N-Carbamoyl-L-aspartate (R01397, EC 2.1.3.2). Catalysed by aspartate carbamoyltransferase catalytic subunit: pyrB (SCE1572_22960).
(3) N-Carbamoyl-L-aspartate => (S)-Dihydroorotate. (S)-Dihydroorotate + H2O <=> N-Carbamoyl-L-aspartate (R01993, EC 3.5.2.3). Catalysed by dihydroorotase: SCE1572_25825.
(4) (S)-Dihydroorotate => Orotate. (S)-Dihydroorotate + Quinone <=> Orotate + Hydroquinone (R01868, EC 1.3.5.2). Catalysed by dihydroorotate dehydrogenase: SCE1572_26730.
(5) Orotate + 5-Phospho-alpha-D-ribose 1-diphosphate => Orotidine 5'-phosphate. Orotidine 5'-phosphate + Diphosphate <=> Orotate + 5-Phospho-alpha-D-ribose 1-diphosphate (R01870, EC 2.4.2.10). Catalysed by orotate phosphoribosyltransferase: SCE1572_03295.
(6) Orotidine 5'-phosphate => UMP. Orotidine 5'-phosphate <=> UMP + CO2 (R00965, EC 4.1.1.23). Catalysed by orotidine-5'-phosphate decarboxylase: SCE1572_22290.

## Pimeloyl-ACP biosynthesis, BioC-BioH pathway, malonyl-ACP => pimeloyl-ACP (module M00572, partly present)
(1) Malonyl-[acyl-carrier protein] => Malonyl-[acp] methyl ester. Reaction R09543. No gene is listed for this step.
(2) Malonyl-[acp] methyl ester => 3-Ketoglutaryl-[acp] methyl ester. Malonyl-[acp] methyl ester + Malonyl-[acyl-carrier protein] <=> 3-Ketoglutaryl-[acp] methyl ester + CO2 + Acyl-carrier protein (R10115, EC 2.3.1.179, 2.3.1.41). Catalysed by 3-oxoacyl-[acyl-carrier-protein] synthase I: SCE1572_06405, SCE1572_18670, SCE1572_19235, SCE1572_30535; 3-oxoacyl-[acyl-carrier-protein] synthase II: SCE1572_15115, SCE1572_22915, SCE1572_25000, SCE1572_35275.
(3) 3-Ketoglutaryl-[acp] methyl ester => 3-Hydroxyglutaryl-[acp] methyl ester. 3-Ketoglutaryl-[acp] methyl ester + NADPH + H+ <=> 3-Hydroxyglutaryl-[acp] methyl ester + NADP+ (R10116, EC 1.1.1.100). Catalysed by 3-oxoacyl-[acyl-carrier protein] reductase: SCE1572_10430, SCE1572_22925, SCE1572_24535, SCE1572_28700, SCE1572_31220, SCE1572_32535, SCE1572_39910, SCE1572_46120, SCE1572_48730, SCE1572_50575, SCE1572_52440.
(4) 3-Hydroxyglutaryl-[acp] methyl ester => Enoylglutaryl-[acp] methyl ester. 3-Hydroxyglutaryl-[acp] methyl ester <=> Enoylglutaryl-[acp] methyl ester + H2O (R10117, EC 4.2.1.59). Catalysed by 3-hydroxyacyl-[acyl-carrier-protein] dehydratase: SCE1572_17495.
(5) Enoylglutaryl-[acp] methyl ester => Glutaryl-[acp] methyl ester. Reaction R10118. No gene is listed for this step.
(6) Glutaryl-[acp] methyl ester => 3-Ketopimeloyl-[acp] methyl ester. Glutaryl-[acp] methyl ester + Malonyl-[acyl-carrier protein] <=> 3-Ketopimeloyl-[acp] methyl ester + CO2 + Acyl-carrier protein (R10119, EC 2.3.1.179, 2.3.1.41). Catalysed by 3-oxoacyl-[acyl-carrier-protein] synthase I: SCE1572_06405, SCE1572_18670, SCE1572_19235, SCE1572_30535; 3-oxoacyl-[acyl-carrier-protein] synthase II: SCE1572_15115, SCE1572_22915, SCE1572_25000, SCE1572_35275.
(7) 3-Ketopimeloyl-[acp] methyl ester => 3-Hydroxypimeloyl-[acp] methyl ester. 3-Ketopimeloyl-[acp] methyl ester + NADPH + H+ <=> 3-Hydroxypimeloyl-[acp] methyl ester + NADP+ (R10120, EC 1.1.1.100). Catalysed by 3-oxoacyl-[acyl-carrier protein] reductase: SCE1572_10430, SCE1572_22925, SCE1572_24535, SCE1572_28700, SCE1572_31220, SCE1572_32535, SCE1572_39910, SCE1572_46120, SCE1572_48730, SCE1572_50575, SCE1572_52440.
(8) 3-Hydroxypimeloyl-[acp] methyl ester => Enoylpimeloyl-[acp] methyl ester. 3-Hydroxypimeloyl-[acp] methyl ester <=> Enoylpimeloyl-[acp] methyl ester + H2O (R10121, EC 4.2.1.59). Catalysed by 3-hydroxyacyl-[acyl-carrier-protein] dehydratase: SCE1572_17495.
(9) Enoylpimeloyl-[acp] methyl ester => Pimeloyl-[acyl-carrier protein] methyl ester. Reaction R10122. No gene is listed for this step.
(10) Pimeloyl-[acyl-carrier protein] methyl ester => Pimeloyl-[acyl-carrier protein]. Reaction R09725. No gene is listed for this step.

## NAD biosynthesis, tryptophan => quinolinate => NAD (module M00912, partly present)
(1) L-Tryptophan => L-Formylkynurenine. L-Tryptophan + Oxygen <=> L-Formylkynurenine (R00678, EC 1.13.11.11). Catalysed by tryptophan 2,3-dioxygenase: SCE1572_48710.
(2) L-Formylkynurenine => L-Kynurenine. Reaction R01959. No gene is listed for this step.
(3) L-Kynurenine => 3-Hydroxy-L-kynurenine. Reaction R01960. No gene is listed for this step.
(4) 3-Hydroxy-L-kynurenine => 3-Hydroxyanthranilate. 3-Hydroxy-L-kynurenine + H2O <=> 3-Hydroxyanthranilate + L-Alanine (R02668, EC 3.7.1.3). Catalysed by kynureninase: SCE1572_18255.
(5) 3-Hydroxyanthranilate => 2-Amino-3-carboxymuconate semialdehyde. Reaction R02665. No gene is listed for this step.
(6) 2-Amino-3-carboxymuconate semialdehyde => Quinolinate. Quinolinate + H2O <=> 2-Amino-3-carboxymuconate semialdehyde (R04293). Non-enzymatic.
(7) Quinolinate => Nicotinate D-ribonucleotide. Reaction R03348 (SCE1572_15415), as in step 3 of module M00115.
(8) Nicotinate D-ribonucleotide => Deamino-NAD+. Reaction R03005 (SCE1572_14785), as in step 4 of module M00115.
(9) Deamino-NAD+ => NAD+. Reaction R00189 (nadE), as in step 5 of module M00115. Alternatively: Reaction R00257 (SCE1572_51190), as in step 5 of module M00115.

## Thiamine biosynthesis, prokaryotes, AIR (+ DXP/glycine) => TMP/TPP (module M00895, partly present)
(1) Sulfur-carrier protein => Adenylyl-[sulfur-carrier protein]. Reaction R07459. No gene is listed for this step.
(2) Adenylyl-[sulfur-carrier protein] => Thiocarboxy-[sulfur-carrier protein]. Reaction R07461. No gene is listed for this step.
(3) New starting compound: Glycine => Iminoglycine. Glycine + Oxygen <=> Iminoglycine + Hydrogen peroxide (R07463, EC 1.4.3.19). Catalysed by glycine oxidase: SCE1572_49455.
(4) 1-Deoxy-D-xylulose 5-phosphate + Iminoglycine + Thiocarboxy-[sulfur-carrier protein] => 2-[(2R,5Z)-2-Carboxy-4-methylthiazol-5(2H)-ylidene]ethyl phosphate. 1-Deoxy-D-xylulose 5-phosphate + Iminoglycine + Thiocarboxy-[sulfur-carrier protein] <=> 2-[(2R,5Z)-2-Carboxy-4-methylthiazol-5(2H)-ylidene]ethyl phosphate + Sulfur-carrier protein + 2 H2O (R10247, EC 2.8.1.10). Catalysed by thiazole synthase: SCE1572_25705.
(5) 2-[(2R,5Z)-2-Carboxy-4-methylthiazol-5(2H)-ylidene]ethyl phosphate => 2-(2-Carboxy-4-methylthiazol-5-yl)ethyl phosphate. Reaction R09977. No gene is listed for this step.
(6) New starting compound: Aminoimidazole ribotide => 4-Amino-2-methyl-5-(phosphooxymethyl)pyrimidine. Aminoimidazole ribotide + S-Adenosyl-L-methionine <=> 4-Amino-2-methyl-5-(phosphooxymethyl)pyrimidine + 5'-Deoxyadenosine + L-Methionine + Formate + CO (R03472, EC 4.1.99.17). Catalysed by phosphomethylpyrimidine synthase: SCE1572_25750.
(7) 4-Amino-2-methyl-5-(phosphooxymethyl)pyrimidine => 4-Amino-5-hydroxymethyl-2-methylpyrimidine diphosphate. ATP + 4-Amino-2-methyl-5-(phosphooxymethyl)pyrimidine <=> ADP + 4-Amino-5-hydroxymethyl-2-methylpyrimidine diphosphate (R04509, EC 2.7.4.7). Catalysed by hydroxymethylpyrimidine/phosphomethylpyrimidine kinase: SCE1572_04420.
(8) 4-Amino-5-hydroxymethyl-2-methylpyrimidine diphosphate + 2-(2-Carboxy-4-methylthiazol-5-yl)ethyl phosphate => Thiamin monophosphate. 4-Amino-5-hydroxymethyl-2-methylpyrimidine diphosphate + 2-(2-Carboxy-4-methylthiazol-5-yl)ethyl phosphate <=> Thiamin monophosphate + Diphosphate + CO2 (R10712, EC 2.5.1.3). Catalysed by thiamine-phosphate pyrophosphorylase: SCE1572_11110, SCE1572_25685.
(9) Thiamin monophosphate => Thiamin diphosphate. ATP + Thiamin monophosphate <=> ADP + Thiamin diphosphate (R00617, EC 2.7.4.16). Catalysed by thiamine-monophosphate kinase: SCE1572_02905.

## Pyridoxal phosphate biosynthesis, erythrose-4P => pyridoxal-P (module M00124, partly present)
(1) D-Erythrose 4-phosphate <=> 4-Phospho-D-erythronate. Reaction R01825. No gene is listed for this step.
(2) 4-Phospho-D-erythronate <=> 2-Oxo-3-hydroxy-4-phosphobutanoate. Reaction R04210. No gene is listed for this step.
(3) 2-Oxo-3-hydroxy-4-phosphobutanoate <=> O-Phospho-4-hydroxy-L-threonine. O-Phospho-4-hydroxy-L-threonine + 2-Oxoglutarate <=> 2-Oxo-3-hydroxy-4-phosphobutanoate + L-Glutamate (R05085, EC 2.6.1.52). Catalysed by phosphoserine aminotransferase: SCE1572_26705.
(4) O-Phospho-4-hydroxy-L-threonine => 2-Amino-3-oxo-4-phosphonooxybutyrate. O-Phospho-4-hydroxy-L-threonine + NAD+ <=> 2-Amino-3-oxo-4-phosphonooxybutyrate + NADH + H+ (R05681, EC 1.1.1.262). Catalysed by 4-hydroxythreonine-4-phosphate dehydrogenase: SCE1572_38140.
(5) 2-Amino-3-oxo-4-phosphonooxybutyrate => 3-Amino-2-oxopropyl phosphate. 2-Amino-3-oxo-4-phosphonooxybutyrate <=> 3-Amino-2-oxopropyl phosphate + CO2 (R07406, EC 1.1.1.262). Catalysed by 4-hydroxythreonine-4-phosphate dehydrogenase: SCE1572_38140.
(6) 3-Amino-2-oxopropyl phosphate => Pyridoxine phosphate. 3-Amino-2-oxopropyl phosphate + 1-Deoxy-D-xylulose 5-phosphate <=> Pyridoxine phosphate + Orthophosphate + 2 H2O (R05838, EC 2.6.99.2). Catalysed by pyridoxine 5-phosphate synthase: SCE1572_34755.
(7) Pyridoxine phosphate => Pyridoxal phosphate. Pyridoxine phosphate + Oxygen <=> Hydrogen peroxide + Pyridoxal phosphate (R00278, EC 1.4.3.5). Catalysed by pyridoxamine 5'-phosphate oxidase: SCE1572_30880.

## C1-unit interconversion, prokaryotes (module M00140, partly present)
(1) Tetrahydrofolate => 5,10-Methylenetetrahydrofolate. 5,10-Methylenetetrahydrofolate + Glycine + H2O <=> Tetrahydrofolate + L-Serine (R00945, EC 2.1.2.1). Catalysed by glycine hydroxymethyltransferase: SCE1572_39085.
(2) 5,10-Methylenetetrahydrofolate <=> 5,10-Methenyltetrahydrofolate. 5,10-Methylenetetrahydrofolate + NADP+ <=> 5,10-Methenyltetrahydrofolate + NADPH (R01220, EC 1.5.1.5). Catalysed by methylenetetrahydrofolate dehydrogenase (NADP+) / methenyltetrahydrofolate cyclohydrolase: SCE1572_22350, SCE1572_24400.
(3) 5,10-Methenyltetrahydrofolate <=> 10-Formyltetrahydrofolate. 5,10-Methenyltetrahydrofolate + H2O <=> 10-Formyltetrahydrofolate + H+ (R01655, EC 3.5.4.9). Catalysed by methylenetetrahydrofolate dehydrogenase (NADP+) / methenyltetrahydrofolate cyclohydrolase: SCE1572_22350, SCE1572_24400.
(4) 10-Formyltetrahydrofolate => Tetrahydrofolate. Reaction R00943. No gene is listed for this step.

## Further reactions
  2-Methoxy-6-all-trans-polyprenyl-1,4-benzoquinol => 5-Methoxy-2-methyl-3-(all-trans-polyprenyl)benzene-1,4-diol. S-Adenosyl-L-methionine + 2-Methoxy-6-all-trans-polyprenyl-1,4-benzoquinol <=> S-Adenosyl-L-homocysteine + 5-Methoxy-2-methyl-3-(all-trans-polyprenyl)benzene-1,4-diol (R09737, EC 2.1.1.201). Catalysed by demethylmenaquinone methyltransferase / 2-methoxy-6-polyprenyl-1,4-benzoquinol methylase: SCE1572_18290.
  D-Fructose 6-phosphate => D-Mannose 6-phosphate. D-Mannose 6-phosphate <=> D-Fructose 6-phosphate (R00772, EC 5.3.1.8). Catalysed by mannose-6-phosphate isomerase: SCE1572_28175.
  D-Mannose 1-phosphate => GDP-mannose. GTP + D-Mannose 1-phosphate <=> Diphosphate + GDP-mannose (R00885, EC 2.7.7.13). Catalysed by mannose-1-phosphate guanylyltransferase: SCE1572_22395.
  7,8-Dihydroneopterin => 6-(Hydroxymethyl)-7,8-dihydropterin. 7,8-Dihydroneopterin <=> Glycolaldehyde + 6-(Hydroxymethyl)-7,8-dihydropterin (R03504, EC 4.1.2.25). Catalysed by 7,8-dihydroneopterin aldolase/epimerase/oxygenase: SCE1572_41950.
  6-(Hydroxymethyl)-7,8-dihydropterin => Dihydropteroate. 6-(Hydroxymethyl)-7,8-dihydropterin + 4-Aminobenzoate <=> Dihydropteroate + H2O (R03066, EC 2.5.1.15). Catalysed by dihydropteroate synthase: SCE1572_44075.
  6-Hydroxymethyl-7,8-dihydropterin diphosphate => Dihydropteroate. 6-Hydroxymethyl-7,8-dihydropterin diphosphate + 4-Aminobenzoate <=> Diphosphate + Dihydropteroate (R03067, EC 2.5.1.15). Catalysed by dihydropteroate synthase: SCE1572_44075.
  Dihydropteroate => Dihydrofolate. ATP + Dihydropteroate + L-Glutamate <=> ADP + Orthophosphate + Dihydrofolate (R02237, EC 6.3.2.12, 6.3.2.17). Catalysed by dihydrofolate synthase / folylpolyglutamate synthase: SCE1572_34380.
  D-Glucose 1-phosphate => UDP-glucose. UTP + D-Glucose 1-phosphate <=> Diphosphate + UDP-glucose (R00289, EC 2.7.7.9). Catalysed by UTP--glucose-1-phosphate uridylyltransferase: SCE1572_18550.
  UDP-glucose => UDP-glucuronate. UDP-glucose + H2O + 2 NAD+ <=> UDP-glucuronate + 2 NADH + 2 H+ (R00286, EC 1.1.1.22). Catalysed by UDPglucose 6-dehydrogenase: SCE1572_17160.
  L-Gulonate => L-Gulono-1,4-lactone. L-Gulono-1,4-lactone + H2O <=> L-Gulonate (R02933, EC 3.1.1.17). Catalysed by gluconolactonase: SCE1572_20430, SCE1572_35875, SCE1572_47095.
  3-Sulfopyruvate => Sulfoacetaldehyde. 3-Sulfopyruvate <=> Sulfoacetaldehyde + CO2 (R05774, EC 4.1.1.79). Catalysed by sulfopyruvate decarboxylase subunit alpha: SCE1572_42555; sulfopyruvate decarboxylase subunit beta: SCE1572_42560.
  3-Aminopropanal => beta-Alanine. 3-Aminopropanal + NAD+ + H2O <=> beta-Alanine + NADH + H+ (R00904, EC 1.2.1.3). Catalysed by aldehyde dehydrogenase (NAD+): SCE1572_30430.
  8-Amino-7-(carboxyamino)nonanoate => Dethiobiotin. 8-Amino-7-(carboxyamino)nonanoate + ATP <=> Dethiobiotin + ADP + Orthophosphate (R12934, EC 6.3.3.3). Catalysed by dethiobiotin synthetase: SCE1572_47470.
  7,8-Dihydroneopterin 3'-triphosphate => 7,8-Dihydroneopterin. 7,8-Dihydroneopterin 3'-triphosphate + 3 H2O <=> 7,8-Dihydroneopterin + 3 Orthophosphate (R04620, EC 3.1.3.1). Catalysed by alkaline phosphatase D: SCE1572_05625, SCE1572_35045, SCE1572_46460.
  Chorismate => 4-Amino-4-deoxychorismate. Chorismate + L-Glutamine <=> 4-Amino-4-deoxychorismate + L-Glutamate (R01716, EC 2.6.1.85). Catalysed by para-aminobenzoate synthetase component II: SCE1572_01270; para-aminobenzoate synthetase component I: SCE1572_01265.
  Phylloquinone => Phylloquinol. Phylloquinone + NADH + H+ <=> Phylloquinol + NAD+ (R03816, EC 1.6.5.2). Catalysed by NAD(P)H dehydrogenase (quinone): SCE1572_00880, SCE1572_12810, SCE1572_44735; NAD(P)H dehydrogenase (quinone): SCE1572_04965, SCE1572_08515; NAD(P)H dehydrogenase (quinone): SCE1572_19550, SCE1572_41635.
  Heme => Heme O. Heme + H2O + trans,trans-Farnesyl diphosphate <=> Heme O + Diphosphate (R07411, EC 2.5.1.141). Catalysed by heme o synthase: SCE1572_17675.
  Heme O => Heme A. Heme O + H2O + 2 Acceptor <=> Heme A + 2 Reduced acceptor (R07412, EC 1.17.99.9). Catalysed by heme a synthase: SCE1572_17425.
  GTP => 7,8-Dihydroneopterin 3'-triphosphate. GTP + H2O <=> 7,8-Dihydroneopterin 3'-triphosphate + Formate (R00424, EC 3.5.4.16). Catalysed by GTP cyclohydrolase IA: SCE1572_52445.
  7,8-Dihydroneopterin 3'-triphosphate => 6-Pyruvoyltetrahydropterin. 7,8-Dihydroneopterin 3'-triphosphate <=> 6-Pyruvoyltetrahydropterin + Triphosphate (R04286, EC 4.2.3.12). Catalysed by 6-pyruvoyltetrahydropterin/6-carboxytetrahydropterin synthase: SCE1572_34050, SCE1572_46590.
  4-Methyl-5-(2-phosphooxyethyl)thiazole + 4-Amino-5-hydroxymethyl-2-methylpyrimidine diphosphate => Thiamin monophosphate. 4-Amino-5-hydroxymethyl-2-methylpyrimidine diphosphate + 4-Methyl-5-(2-phosphooxyethyl)thiazole <=> Diphosphate + Thiamin monophosphate (R03223, EC 2.5.1.3). Catalysed by thiamine-phosphate pyrophosphorylase: SCE1572_11110, SCE1572_25685.
  Menaquinone => Menaquinol. Menaquinone + H+ + NADH <=> Menaquinol + NAD+ (R02964, EC 1.6.5.2). Catalysed by NAD(P)H dehydrogenase (quinone): SCE1572_00880, SCE1572_12810, SCE1572_44735; NAD(P)H dehydrogenase (quinone): SCE1572_04965, SCE1572_08515; NAD(P)H dehydrogenase (quinone): SCE1572_19550, SCE1572_41635.
  NAD+ => NADP+. ATP + NAD+ <=> ADP + NADP+ (R00104, EC 2.7.1.23). Catalysed by NAD+ kinase: SCE1572_48320.
  Tetrahydrofolate <=> THF-L-glutamate. ATP + Tetrahydrofolate + L-Glutamate <=> ADP + Orthophosphate + THF-L-glutamate (R00942, EC 6.3.2.17). Catalysed by dihydrofolate synthase / folylpolyglutamate synthase: SCE1572_34380.
  4-Amino-5-hydroxymethyl-2-methylpyrimidine => 4-Amino-2-methyl-5-(phosphooxymethyl)pyrimidine. ATP + 4-Amino-5-hydroxymethyl-2-methylpyrimidine <=> ADP + 4-Amino-2-methyl-5-(phosphooxymethyl)pyrimidine (R03471, EC 2.7.1.49). Catalysed by hydroxymethylpyrimidine/phosphomethylpyrimidine kinase: SCE1572_04420.
  Enzyme N6-(dihydrolipoyl)lysine <=> Enzyme N6-(lipoyl)lysine. Enzyme N6-(dihydrolipoyl)lysine + NAD+ <=> Enzyme N6-(lipoyl)lysine + NADH + H+ (R07618, EC 1.8.1.4). Catalysed by dihydrolipoyl dehydrogenase: SCE1572_45975.
  L-Methionine => S-Adenosyl-L-methionine. Orthophosphate + Diphosphate + S-Adenosyl-L-methionine <=> ATP + L-Methionine + H2O (R00177, EC 2.5.1.6). Catalysed by S-adenosylmethionine synthetase: SCE1572_42585.
  Nicotinamide => Nicotinate. Nicotinamide + H2O <=> Nicotinate + Ammonia (R01268, EC 3.5.1.19). Catalysed by nicotinamidase/pyrazinamidase: SCE1572_22340.
  Nicotinate => Nicotinate D-ribonucleotide. Nicotinate D-ribonucleotide + Diphosphate + ADP + Orthophosphate <=> Nicotinate + 5-Phospho-alpha-D-ribose 1-diphosphate + ATP + H2O + H+ (R01724, EC 6.3.4.21). Catalysed by nicotinate phosphoribosyltransferase: SCE1572_22345, SCE1572_48415.
  Cob(I)alamin => Cobamide coenzyme. ATP + Cob(I)alamin <=> Triphosphate + Cobamide coenzyme (R01492, EC 2.5.1.17). Catalysed by cob(I)alamin adenosyltransferase: SCE1572_23120; cob(I)alamin adenosyltransferase: SCE1572_01950.
  Biopterin => Tetrahydrobiopterin. Tetrahydrobiopterin + 2 NADP+ <=> Biopterin + 2 NADPH + 2 H+ (R01812, EC 1.5.1.33). Catalysed by pteridine reductase: SCE1572_49760.
  3-(4-Hydroxyphenyl)pyruvate => Homogentisate. 3-(4-Hydroxyphenyl)pyruvate + Oxygen <=> Homogentisate + CO2 (R02521, EC 1.13.11.27). Catalysed by 4-hydroxyphenylpyruvate dioxygenase: SCE1572_19480, SCE1572_35535.
  L-Cysteine => [Enzyme]-S-sulfanylcysteine. [Enzyme]-cysteine + L-Cysteine <=> [Enzyme]-S-sulfanylcysteine + L-Alanine (R07460, EC 2.8.1.7). Catalysed by cysteine desulfurase: SCE1572_22305, SCE1572_42645.
  Reduced FMN => Dimethylbenzimidazole. Reduced FMN + Oxygen <=> Dimethylbenzimidazole + D-Erythrose 4-phosphate + H2O (R09083, EC 1.13.11.79). Catalysed by 5,6-dimethylbenzimidazole synthase: SCE1572_32725.
  Biopterin => 7,8-Dihydrobiopterin. 7,8-Dihydrobiopterin + NADP+ <=> Biopterin + NADPH + H+ (R12644, EC 1.5.1.33). Catalysed by pteridine reductase: SCE1572_49760.
  7,8-Dihydrobiopterin => Tetrahydrobiopterin. Tetrahydrobiopterin + NADP+ <=> 7,8-Dihydrobiopterin + NADPH + H+ (R11765, EC 1.5.1.33). Catalysed by pteridine reductase: SCE1572_49760.
  THF-polyglutamate <=> THF-polyglutamate. ATP + THF-polyglutamate(n) + L-Glutamate <=> ADP + Orthophosphate + THF-polyglutamate(n+1) (R04241, EC 6.3.2.17). Catalysed by dihydrofolate synthase / folylpolyglutamate synthase: SCE1572_34380.

## Other genes on the map
  SCE1572_43790: hypothetical protein [K00950; EC 2.7.6.3]

## Modules complete in this genome
  Riboflavin biosynthesis, plants and bacteria, GTP => riboflavin/FMN/FAD (M00125)
  Adenine ribonucleotide biosynthesis, IMP => ADP,ATP (M00049)
  Pyrimidine ribonucleotide biosynthesis, UMP => UDP/UTP,CDP/CTP (M00052)
  NAD biosynthesis, aspartate => quinolinate => NAD (M00115)
  Glutathione biosynthesis, glutamate => glutathione (M00118)
  Pantothenate biosynthesis, valine/L-aspartate => pantothenate (M00119)
  Coenzyme A biosynthesis, pantothenate => CoA (M00120)
  Cobalamin biosynthesis, cobyrinate a,c-diamide => cobalamin (M00122)
  Biotin biosynthesis, pimeloyl-ACP/CoA => biotin (M00123)
  Lipoic acid biosynthesis, plants and bacteria, octanoyl-ACP => dihydrolipoyl-E2/H (M00881)
  Molybdenum cofactor biosynthesis, GTP => molybdenum cofactor (M00880)
